reduced_model_S26 (LewisLabUCSD/iCHO3K): ANDROGEN AND ESTROGEN SYNTHESIS AND METABOLISM
Organism: an organism or community that the file does not name
16 reactions and 34 genes.

reaction | equation | compartment | EC | gene rule | PMID
GapFill-R04681 | NAD+ + estriol c <=> H+ + NADH + 16alpha-hydroxyestrone | cytosol | - | Hsd17b1 or Hsd17b12 or Hsd17b2 or LOC100762147 or Hsd17b8 or Hsd17b7 | -
HMR_1944: Steroid 17Alpha-Monooxygenase | H+ + o2 + NADPH + pregnenolone => h2o + NADP+ + 17alpha-hydroxypregnenolone | cytosol | - | LOC100758683 | -
HMR_1962: Alcohol Sulfotransferase | 3'-phosphoadenosine 5'-phosphosulfate; (2r,3s,4r,5r)-5-(6-amino-9h-purin-9-yl)-4-hydroxy-2-({[(sulfonatooxy)phosphinato]oxy}methyl)oxolan-3-yl phosphate + 17alpha-hydroxypregnenolone => H+ + adenosine 3',5'-bismonophosphate + 17alpha-hydroxypregnenolone sulfate | cytosol | - | Sult2b1 | -
HMR_1968: 3Beta-Hydroxy-Delta5-Steroid Dehydrogenase | NAD+ + dehydroepiandrosterone => H+ + NADH + androst-5-ene-3,17-dione | endoplasmic reticulum | - | LOC100770922 | -
HMR_1971: Steroid Delta-Isomerase | androst-5-ene-3,17-dione => androst-4-ene-3,17-dione | endoplasmic reticulum | - | LOC100767530 | -
HMR_1976: 3-Oxo-5Alpha-Steroid 4-Dehydrogenase (NADP+) | H+ + NADPH + tststerone c => NADP+ + 17beta-hydroxy-5alpha-androstan-3-one | cytosol | - | Srd5a2 or Srd5a3 or Srd5a1 | -
RE3108C: RE3108 | NADP+ + 5alpha-androstane-3alpha,17beta-diol <=> H+ + NADPH + 17beta-hydroxy-5alpha-androstan-3-one | cytosol | - | LOC100752553 | -
HMR_2014: Delta4-3-Oxosteroid 5Beta-Reductase | H+ + NADPH + androst-4-ene-3,17-dione <=> NADP+ + 5alpha-androstane-3,17-dione | cytosol | - | Akr1d1 | -
HMR_2032: Unspecific Monooxygenase | 2 H+ + o2 + androst-4-ene-3,17-dione => h2o + 19-hydroxyandrostenedione | cytosol | - | LOC100766524 or LOC100750508 or LOC100754462 or LOC100765891 or LOC100765057 or LOC100769024 or LOC100759241 or LOC100751269 or LOC100755851 or LOC100769255 or LOC100761779 or LOC100754177 or LOC100772193 or LOC100766854 or LOC100771787 or LOC100772358 or LOC100774146 | -
HMR_2033: Unspecific Monooxygenase | o2 + 19-hydroxyandrostenedione => hydrogen peroxide + 19-oxoandrostenedione | cytosol | - | LOC100766524 or LOC100750508 or LOC100754462 or LOC100765891 or LOC100765057 or LOC100769024 or LOC100759241 or LOC100751269 or LOC100755851 or LOC100769255 or LOC100761779 or LOC100754177 or LOC100772193 or LOC100766854 or LOC100771787 or LOC100772358 or LOC100774146 | -
HMR_2034: Unspecific Monooxygenase | H+ + o2 + 19-oxoandrostenedione => h2o + formate + estrone cytosol | cytosol | - | LOC100766524 or LOC100750508 or LOC100754462 or LOC100765891 or LOC100765057 or LOC100769024 or LOC100759241 or LOC100751269 or LOC100755851 or LOC100769255 or LOC100761779 or LOC100754177 or LOC100772193 or LOC100766854 or LOC100771787 or LOC100772358 or LOC100774146 | -
RE1587C: RE1587 | H+ + o2 + NADPH + estrone cytosol => h2o + NADP+ + 2-hydroxyestrone | cytosol | 1.14.14.1 | LOC100755851 and Por | -
RE1630C: RE1630 | s-adenosyl-l-methionine + 2-hydroxyestrone <=> H+ + s-adenosyl-l-homocysteine + 2-methoxyestrone | cytosol | 2.1.1.6 | Comt | -
RE2386C: RE2386 | s-adenosyl-l-methionine + 2-hydroxyestradiol-17beta <=> H+ + s-adenosyl-l-homocysteine + 2-methoxyestradiol-17beta | cytosol | 2.1.1.6 | Comt | -
RE2235C: RE2235 | H+ + o2 + NADPH + estrone cytosol => h2o + NADP+ + 16alpha-hydroxyestrone | cytosol | 1.14.13.-, 1.14.14.1 | LOC100751269 | -
RE3013C: RE3013 | H+ + o2 + NADPH + estradiol c => h2o + NADP+ + 2-hydroxyestradiol-17beta | cytosol | 1.14.14.1 | LOC100758683 | -

Genes: Hsd17b1, Hsd17b12, Hsd17b2, LOC100762147, Hsd17b8, Hsd17b7, LOC100758683, Sult2b1, LOC100770922, LOC100767530, Srd5a2, Srd5a3, Srd5a1, Akr1d1, LOC100766524, LOC100750508, LOC100754462, LOC100765891, LOC100765057, LOC100769024, LOC100759241, LOC100751269, LOC100755851, LOC100769255, LOC100761779, LOC100754177, LOC100772193, LOC100766854, LOC100771787, LOC100772358, LOC100774146, Por, Comt, LOC100752553